Pathway: Biosynthesis of amino acids - Candidatus Competibacteraceae bacterium Lyne_18-Q3-R50-59_BATAC.383_cln
KEGG pathway cbly01230
Organism: Candidatus Competibacteraceae bacterium Lyne_18-Q3-R50-59_BATAC.383_cln (Prokaryotes > Bacteria > other Gammaproteobacteria > unclassified Gammaproteobacteria)
Genes are placed on KEGG's reference pathway by orthology. The organism may not use every step.
Only part of this genome's gene assignments is listed here.
Class: Pathway map

## Valine/isoleucine biosynthesis, pyruvate => valine / 2-oxobutanoate => isoleucine (module M00019, complete in this genome)
Step 1: Pyruvate => (S)-2-Acetolactate. (S)-2-Acetolactate + CO2 <=> 2 Pyruvate (R00226, EC 2.2.1.6). Catalysed by acetolactate synthase I/III small subunit: ilvN (IPM89_15930).
Step 2: (S)-2-Acetolactate <=> 3-Hydroxy-3-methyl-2-oxobutanoic acid (R05071, EC 1.1.1.86). Catalysed by ketol-acid reductoisomerase: ilvC (IPM89_15925).
Step 3: 3-Hydroxy-3-methyl-2-oxobutanoic acid => (R)-2,3-Dihydroxy-3-methylbutanoate. (R)-2,3-Dihydroxy-3-methylbutanoate + NADP+ <=> 3-Hydroxy-3-methyl-2-oxobutanoic acid + NADPH + H+ (R04440, EC 1.1.1.86). Catalysed by ketol-acid reductoisomerase: ilvC.
Alternative to steps 2-3: (S)-2-Acetolactate => (R)-2,3-Dihydroxy-3-methylbutanoate. (R)-2,3-Dihydroxy-3-methylbutanoate + NADP+ <=> (S)-2-Acetolactate + NADPH + H+ (R04439, EC 1.1.1.86). Catalysed by ketol-acid reductoisomerase: ilvC.
Step 4: (R)-2,3-Dihydroxy-3-methylbutanoate => 3-Methyl-2-oxobutanoic acid. (R)-2,3-Dihydroxy-3-methylbutanoate <=> 3-Methyl-2-oxobutanoic acid + H2O (R04441, EC 4.2.1.9). Catalysed by dihydroxy-acid dehydratase: ilvD (IPM89_08895).
Step 5: 3-Methyl-2-oxobutanoic acid <=> L-Valine. L-Valine + 2-Oxoglutarate <=> 3-Methyl-2-oxobutanoic acid + L-Glutamate (R01214, EC 2.6.1.42). Catalysed by branched-chain amino acid aminotransferase: IPM89_13225.
Step 6: New starting compound: 2-Oxobutanoate => (S)-2-Aceto-2-hydroxybutanoate. Pyruvate + 2-Oxobutanoate <=> (S)-2-Aceto-2-hydroxybutanoate + CO2 (R08648, EC 2.2.1.6). Catalysed by acetolactate synthase I/III small subunit: ilvN.
Step 7: (S)-2-Aceto-2-hydroxybutanoate <=> (R)-3-Hydroxy-3-methyl-2-oxopentanoate (R05069, EC 1.1.1.86). Catalysed by ketol-acid reductoisomerase: ilvC.
Step 8: (R)-3-Hydroxy-3-methyl-2-oxopentanoate => (R)-2,3-Dihydroxy-3-methylpentanoate. (R)-2,3-Dihydroxy-3-methylpentanoate + NADP+ <=> (R)-3-Hydroxy-3-methyl-2-oxopentanoate + NADPH + H+ (R05068, EC 1.1.1.86). Catalysed by ketol-acid reductoisomerase: ilvC.
Step 9: (R)-2,3-Dihydroxy-3-methylpentanoate => (S)-3-Methyl-2-oxopentanoic acid. (R)-2,3-Dihydroxy-3-methylpentanoate <=> (S)-3-Methyl-2-oxopentanoic acid + H2O (R05070, EC 4.2.1.9). Catalysed by dihydroxy-acid dehydratase: ilvD.
Step 10: (S)-3-Methyl-2-oxopentanoic acid <=> L-Isoleucine. L-Isoleucine + 2-Oxoglutarate <=> (S)-3-Methyl-2-oxopentanoic acid + L-Glutamate (R02199, EC 2.6.1.42). Catalysed by branched-chain amino acid aminotransferase: IPM89_13225.

## Shikimate pathway, phosphoenolpyruvate + erythrose-4P => chorismate (module M00022, complete in this genome)
Step 1: Phosphoenolpyruvate + D-Erythrose 4-phosphate => 2-Dehydro-3-deoxy-D-arabino-heptonate 7-phosphate. Phosphoenolpyruvate + D-Erythrose 4-phosphate + H2O <=> 2-Dehydro-3-deoxy-D-arabino-heptonate 7-phosphate + Orthophosphate (R01826, EC 2.5.1.54). Catalysed by 3-deoxy-7-phosphoheptulonate synthase: IPM89_04435, IPM89_14195.
Step 2: 2-Dehydro-3-deoxy-D-arabino-heptonate 7-phosphate => 3-Dehydroquinate. 2-Dehydro-3-deoxy-D-arabino-heptonate 7-phosphate <=> 3-Dehydroquinate + Orthophosphate (R03083, EC 4.2.3.4). Catalysed by 3-dehydroquinate synthase: aroB (IPM89_02015).
Step 3: 3-Dehydroquinate => 3-Dehydroshikimate. 3-Dehydroquinate <=> 3-Dehydroshikimate + H2O (R03084, EC 4.2.1.10). Catalysed by 3-dehydroquinate dehydratase II: aroQ (IPM89_14125).
Step 4: 3-Dehydroshikimate => Shikimate. Shikimate + NADP+ <=> 3-Dehydroshikimate + NADPH + H+ (R02413, EC 1.1.1.25). Catalysed by shikimate dehydrogenase: aroE (IPM89_05055).
Step 5: Shikimate => Shikimate 3-phosphate. ATP + Shikimate <=> ADP + Shikimate 3-phosphate (R02412, EC 2.7.1.71). Catalysed by shikimate kinase: aroK (IPM89_02010).
Step 6: Shikimate 3-phosphate => 5-O-(1-Carboxyvinyl)-3-phosphoshikimate. Phosphoenolpyruvate + Shikimate 3-phosphate <=> Orthophosphate + 5-O-(1-Carboxyvinyl)-3-phosphoshikimate (R03460, EC 2.5.1.19). Catalysed by 3-phosphoshikimate 1-carboxyvinyltransferase: aroA (IPM89_04250).
Step 7: 5-O-(1-Carboxyvinyl)-3-phosphoshikimate => Chorismate. 5-O-(1-Carboxyvinyl)-3-phosphoshikimate <=> Chorismate + Orthophosphate (R01714, EC 4.2.3.5). Catalysed by chorismate synthase: aroC (IPM89_08215).

## Histidine biosynthesis, PRPP => histidine (module M00026, complete in this genome)
Step 1: 5-Phospho-alpha-D-ribose 1-diphosphate => 1-(5-Phospho-D-ribosyl)-ATP. 1-(5-Phospho-D-ribosyl)-ATP + Diphosphate <=> ATP + 5-Phospho-alpha-D-ribose 1-diphosphate (R01071, EC 2.4.2.17). Catalysed by ATP phosphoribosyltransferase regulatory subunit: IPM89_05915.
Step 2: 1-(5-Phospho-D-ribosyl)-ATP => Phosphoribosyl-AMP. Reaction R04035.
Step 3: Phosphoribosyl-AMP => 5-(5-Phospho-D-ribosylaminoformimino)-1-(5-phosphoribosyl)-imidazole-4-carboxamide. Phosphoribosyl-AMP + H2O <=> 5-(5-Phospho-D-ribosylaminoformimino)-1-(5-phosphoribosyl)-imidazole-4-carboxamide (R04037, EC 3.5.4.19). Catalysed by phosphoribosyl-AMP cyclohydrolase: hisI (IPM89_10505).
Step 4: 5-(5-Phospho-D-ribosylaminoformimino)-1-(5-phosphoribosyl)-imidazole-4-carboxamide <=> N-(5'-Phospho-D-1'-ribulosylformimino)-5-amino-1-(5''-phospho-D-ribosyl)-4-imidazolecarboxamide (R04640, EC 5.3.1.16). Catalysed by phosphoribosylformimino-5-aminoimidazole carboxamide ribotide isomerase: hisA (IPM89_10495).
Step 5: N-(5'-Phospho-D-1'-ribulosylformimino)-5-amino-1-(5''-phospho-D-ribosyl)-4-imidazolecarboxamide => D-erythro-1-(Imidazol-4-yl)glycerol 3-phosphate. N-(5'-Phospho-D-1'-ribulosylformimino)-5-amino-1-(5''-phospho-D-ribosyl)-4-imidazolecarboxamide + L-Glutamine <=> D-erythro-1-(Imidazol-4-yl)glycerol 3-phosphate + 1-(5'-Phosphoribosyl)-5-amino-4-imidazolecarboxamide + L-Glutamate (R04558, EC 4.3.2.10). Catalysed by imidazole glycerol-phosphate synthase subunit HisF: hisF (IPM89_10500); imidazole glycerol-phosphate synthase subunit HisH: hisH (IPM89_10490).
Step 6: D-erythro-1-(Imidazol-4-yl)glycerol 3-phosphate => 3-(Imidazol-4-yl)-2-oxopropyl phosphate. D-erythro-1-(Imidazol-4-yl)glycerol 3-phosphate <=> 3-(Imidazol-4-yl)-2-oxopropyl phosphate + H2O (R03457, EC 4.2.1.19). Catalysed by imidazoleglycerol-phosphate dehydratase: hisB (IPM89_10485).
Step 7: 3-(Imidazol-4-yl)-2-oxopropyl phosphate => L-Histidinol phosphate. Reaction R03243.
Step 8: L-Histidinol phosphate => L-Histidinol. Reaction R03013.
Step 9: L-Histidinol => L-Histidinal. L-Histidinol + NAD+ <=> L-Histidinal + NADH + H+ (R03012, EC 1.1.1.23). Catalysed by histidinol dehydrogenase: hisD (IPM89_00745).
Step 10: L-Histidinal => L-Histidine. L-Histidinal + H2O + NAD+ <=> L-Histidine + NADH + H+ (R01163, EC 1.1.1.23). Catalysed by histidinol dehydrogenase: hisD.

## Glycolysis, core module involving three-carbon compounds (module M00002, complete in this genome)
Step 1: Glycerone phosphate <=> D-Glyceraldehyde 3-phosphate. D-Glyceraldehyde 3-phosphate <=> Glycerone phosphate (R01015, EC 5.3.1.1). Catalysed by triosephosphate isomerase (TIM): IPM89_01220.
Step 2: D-Glyceraldehyde 3-phosphate <=> 3-Phospho-D-glyceroyl phosphate. D-Glyceraldehyde 3-phosphate + Orthophosphate + NAD+ <=> 3-Phospho-D-glyceroyl phosphate + NADH + H+ (R01061, EC 1.2.1.12). Catalysed by glyceraldehyde 3-phosphate dehydrogenase (phosphorylating): gap (IPM89_02180).
Step 3: 3-Phospho-D-glyceroyl phosphate <=> 3-Phospho-D-glycerate. Reaction R01512.
Step 4: 3-Phospho-D-glycerate <=> 2-Phospho-D-glycerate. 2-Phospho-D-glycerate <=> 3-Phospho-D-glycerate (R01518, EC 5.4.2.11). Catalysed by 2,3-bisphosphoglycerate-dependent phosphoglycerate mutase: gpmA (IPM89_01900).
Step 5: 2-Phospho-D-glycerate <=> Phosphoenolpyruvate. 2-Phospho-D-glycerate <=> Phosphoenolpyruvate + H2O (R00658, EC 4.2.1.11). Catalysed by enolase 1/2/3: eno (IPM89_12420).
Step 6: Phosphoenolpyruvate => Pyruvate. ATP + Pyruvate <=> ADP + Phosphoenolpyruvate (R00200, EC 2.7.1.40). Catalysed by pyruvate kinase: pyk (IPM89_02940).

## Pentose phosphate pathway, non-oxidative phase, fructose-6P => ribose-5P (module M00007, complete in this genome)
Step 1: D-Fructose 6-phosphate + D-Glyceraldehyde 3-phosphate <=> D-Erythrose 4-phosphate + D-Xylulose 5-phosphate (R01067, EC 2.2.1.1). Catalysed by transketolase: tkt (IPM89_02175).
Step 2: D-Erythrose 4-phosphate + D-Fructose 6-phosphate <=> Sedoheptulose 7-phosphate + D-Glyceraldehyde 3-phosphate. Sedoheptulose 7-phosphate + D-Glyceraldehyde 3-phosphate <=> D-Erythrose 4-phosphate + D-Fructose 6-phosphate (R08575, EC 2.2.1.2). Catalysed by transaldolase: tal (IPM89_12920).
Step 3: Sedoheptulose 7-phosphate + D-Glyceraldehyde 3-phosphate <=> D-Ribose 5-phosphate + D-Xylulose 5-phosphate (R01641, EC 2.2.1.1). Catalysed by transketolase: tkt.
Step 4: D-Xylulose 5-phosphate <=> D-Ribulose 5-phosphate. D-Ribulose 5-phosphate <=> D-Xylulose 5-phosphate (R01529, EC 5.1.3.1). Catalysed by ribulose-phosphate 3-epimerase: rpe (IPM89_03805).
Step 5: D-Ribulose 5-phosphate <=> D-Ribose 5-phosphate. D-Ribose 5-phosphate <=> D-Ribulose 5-phosphate (R01056, EC 5.3.1.6). Catalysed by ribose 5-phosphate isomerase A: rpiA (IPM89_02865).

## Tryptophan biosynthesis, chorismate => tryptophan (module M00023, complete in this genome)
Step 1: Chorismate => Anthranilate. Chorismate + Ammonia <=> Anthranilate + Pyruvate + H2O (R00985, EC 4.1.3.27). Catalysed by anthranilate synthase component II: IPM89_04920. Alternatively: Chorismate + L-Glutamine <=> Anthranilate + Pyruvate + L-Glutamate (R00986, EC 4.1.3.27). Catalysed by anthranilate synthase component II: IPM89_04920.
Step 2: Anthranilate => N-(5-Phospho-D-ribosyl)anthranilate. Reaction R01073.
Step 3: N-(5-Phospho-D-ribosyl)anthranilate => 1-(2-Carboxyphenylamino)-1-deoxy-D-ribulose 5-phosphate. Reaction R03509.
Step 4: 1-(2-Carboxyphenylamino)-1-deoxy-D-ribulose 5-phosphate => Indoleglycerol phosphate. 1-(2-Carboxyphenylamino)-1-deoxy-D-ribulose 5-phosphate <=> Indoleglycerol phosphate + CO2 + H2O (R03508, EC 4.1.1.48). Catalysed by indole-3-glycerol phosphate synthase: trpC (IPM89_04910).
Step 5: Indoleglycerol phosphate => L-Tryptophan. L-Serine + Indoleglycerol phosphate <=> L-Tryptophan + D-Glyceraldehyde 3-phosphate + H2O (R02722, EC 4.2.1.20). Catalysed by tryptophan synthase alpha chain: IPM89_11760.

## Citrate cycle, first carbon oxidation, oxaloacetate => 2-oxoglutarate (module M00010, complete in this genome)
Step 1: Oxaloacetate + Acetyl-CoA => Citrate. Citrate + CoA <=> Acetyl-CoA + H2O + Oxaloacetate (R00351, EC 2.3.3.1). Catalysed by citrate synthase: IPM89_01845.
Step 2: Citrate => Isocitrate. Citrate <=> cis-Aconitate + H2O (R01325, EC 4.2.1.3). Catalysed by aconitate hydratase 2 / 2-methylisocitrate dehydratase: acnB (IPM89_06785). Then: Isocitrate <=> cis-Aconitate + H2O (R01900, EC 4.2.1.3). Catalysed by aconitate hydratase 2 / 2-methylisocitrate dehydratase: acnB. Alternatively: Citrate <=> Isocitrate (R01324, EC 4.2.1.3). Catalysed by aconitate hydratase 2 / 2-methylisocitrate dehydratase: acnB.
Step 3: Isocitrate => 2-Oxoglutarate. Isocitrate + NADP+ <=> Oxalosuccinate + NADPH + H+ (R01899, EC 1.1.1.42). Catalysed by isocitrate dehydrogenase: icd (IPM89_12885). Then: Oxalosuccinate <=> 2-Oxoglutarate + CO2 (R00268, EC 1.1.1.42). Catalysed by isocitrate dehydrogenase: icd. Alternatively: Isocitrate + NADP+ <=> 2-Oxoglutarate + CO2 + NADPH + H+ (R00267, EC 1.1.1.42). Catalysed by isocitrate dehydrogenase: icd.

## Cysteine biosynthesis, serine => cysteine (module M00021, complete in this genome)
Step 1: L-Serine => O-Acetyl-L-serine. L-Serine + Acetyl-CoA <=> O-Acetyl-L-serine + CoA (R00586, EC 2.3.1.30). Catalysed by serine O-acetyltransferase: cysE (IPM89_03445).
Step 2: O-Acetyl-L-serine + Hydrogen sulfide => L-Cysteine. O-Acetyl-L-serine + Hydrogen sulfide <=> L-Cysteine + Acetate (R00897, EC 2.5.1.47). Catalysed by cysteine synthase: cysK (IPM89_09730).

## Lysine biosynthesis, succinyl-DAP pathway, aspartate => lysine (module M00016, partly present)
Step 1: L-Aspartate => 4-Phospho-L-aspartate. Reaction R00480.
Step 2: 4-Phospho-L-aspartate => L-Aspartate 4-semialdehyde. L-Aspartate 4-semialdehyde + Orthophosphate + NADP+ <=> 4-Phospho-L-aspartate + NADPH + H+ (R02291, EC 1.2.1.11). Catalysed by aspartate-semialdehyde dehydrogenase: asd (IPM89_13385).
Step 3: L-Aspartate 4-semialdehyde => (2S,4S)-4-Hydroxy-2,3,4,5-tetrahydrodipicolinate. Reaction R10147.
Step 4: (2S,4S)-4-Hydroxy-2,3,4,5-tetrahydrodipicolinate => 2,3,4,5-Tetrahydrodipicolinate. 2,3,4,5-Tetrahydrodipicolinate + NAD+ + H2O <=> (2S,4S)-4-Hydroxy-2,3,4,5-tetrahydrodipicolinate + NADH + H+ (R04198, EC 1.17.1.8). Catalysed by 4-hydroxy-tetrahydrodipicolinate reductase: dapB (IPM89_01820). Alternatively: 2,3,4,5-Tetrahydrodipicolinate + NADP+ + H2O <=> (2S,4S)-4-Hydroxy-2,3,4,5-tetrahydrodipicolinate + NADPH + H+ (R04199, EC 1.17.1.8). Catalysed by 4-hydroxy-tetrahydrodipicolinate reductase: dapB.
Step 5: 2,3,4,5-Tetrahydrodipicolinate => N-Succinyl-2-L-amino-6-oxoheptanedioate. Succinyl-CoA + 2,3,4,5-Tetrahydrodipicolinate + H2O <=> CoA + N-Succinyl-2-L-amino-6-oxoheptanedioate (R04365, EC 2.3.1.117). Catalysed by 2,3,4,5-tetrahydropyridine-2,6-dicarboxylate N-succinyltransferase: dapD (IPM89_08370).
Step 6: N-Succinyl-2-L-amino-6-oxoheptanedioate => N-Succinyl-LL-2,6-diaminoheptanedioate. Reaction R04475.
Step 7: N-Succinyl-LL-2,6-diaminoheptanedioate => LL-2,6-Diaminoheptanedioate. N-Succinyl-LL-2,6-diaminoheptanedioate + H2O <=> Succinate + LL-2,6-Diaminoheptanedioate (R02734, EC 3.5.1.18). Catalysed by succinyl-diaminopimelate desuccinylase: dapE (IPM89_08385).
Step 8: LL-2,6-Diaminoheptanedioate <=> meso-2,6-Diaminoheptanedioate (R02735, EC 5.1.1.7). Catalysed by diaminopimelate epimerase: dapF (IPM89_06110).
Step 9: meso-2,6-Diaminoheptanedioate => L-Lysine. meso-2,6-Diaminoheptanedioate <=> L-Lysine + CO2 (R00451, EC 4.1.1.20). Catalysed by diaminopimelate decarboxylase: lysA (IPM89_06125), IPM89_07920.

## Ornithine biosynthesis, glutamate => ornithine (module M00028, partly present)
Step 1: L-Glutamate => N-Acetyl-L-glutamate. Acetyl-CoA + L-Glutamate <=> CoA + N-Acetyl-L-glutamate (R00259, EC 2.3.1.1). Catalysed by glutamate N-acetyltransferase / amino-acid N-acetyltransferase: argJ (IPM89_10025); amino-acid N-acetyltransferase: argA (IPM89_08195).
Step 2: N-Acetyl-L-glutamate => N-Acetyl-L-glutamate 5-phosphate. ATP + N-Acetyl-L-glutamate <=> ADP + N-Acetyl-L-glutamate 5-phosphate (R02649, EC 2.7.2.8). Catalysed by acetylglutamate kinase: argB (IPM89_11570).
Step 3: N-Acetyl-L-glutamate 5-phosphate => N-Acetyl-L-glutamate 5-semialdehyde. Reaction R03443.
Step 4: N-Acetyl-L-glutamate 5-semialdehyde => N-Acetylornithine. Reaction R02283.
Step 5: N-Acetylornithine => L-Ornithine. N-Acetylornithine + H2O <=> Acetate + L-Ornithine (R00669, EC 3.5.1.16). Catalysed by acetylornithine deacetylase: argE (IPM89_07740). Alternatively: N-Acetylornithine + L-Glutamate <=> L-Ornithine + N-Acetyl-L-glutamate (R02282, EC 2.3.1.35). Catalysed by glutamate N-acetyltransferase / amino-acid N-acetyltransferase: argJ.

## Threonine biosynthesis, aspartate => homoserine => threonine (module M00018, partly present)
Step 1: L-Aspartate => 4-Phospho-L-aspartate. Reaction R00480.
Step 2: 4-Phospho-L-aspartate => L-Aspartate 4-semialdehyde. Reaction R02291 (asd), as in step 2 of module M00016.
Step 3: L-Aspartate 4-semialdehyde => L-Homoserine. Reaction R01773 or R01775.
Step 4: L-Homoserine => O-Phospho-L-homoserine. ATP + L-Homoserine <=> ADP + O-Phospho-L-homoserine (R01771, EC 2.7.1.39). Catalysed by phosphoserine / homoserine phosphotransferase: thrH (IPM89_10085).
Step 5: O-Phospho-L-homoserine => L-Threonine. O-Phospho-L-homoserine + H2O <=> L-Threonine + Orthophosphate (R01466, EC 4.2.3.1). Catalysed by threonine synthase: IPM89_06920.

## Isoleucine biosynthesis, pyruvate => 2-oxobutanoate (module M00535, partly present)
Step 1: Pyruvate => (R)-2-Methylmalate. Reaction R07399.
Step 2: (R)-2-Methylmalate => 2-Methylmaleate. (R)-2-Methylmalate <=> 2-Methylmaleate + H2O (R03896, EC 4.2.1.35). Catalysed by 3-isopropylmalate/(R)-2-methylmalate dehydratase large subunit: leuC (IPM89_13370); 3-isopropylmalate/(R)-2-methylmalate dehydratase small subunit: leuD (IPM89_13375).
Step 3: 2-Methylmaleate => D-erythro-3-Methylmalate. 2-Methylmaleate + H2O <=> D-erythro-3-Methylmalate (R03898, EC 4.2.1.35). Catalysed by 3-isopropylmalate/(R)-2-methylmalate dehydratase large subunit: leuC; 3-isopropylmalate/(R)-2-methylmalate dehydratase small subunit: leuD.
Step 4: D-erythro-3-Methylmalate => 2-Oxobutanoate. 2-Oxobutanoate + CO2 + NADH + H+ <=> D-erythro-3-Methylmalate + NAD+ (R00994, EC 1.1.1.85). Catalysed by 3-isopropylmalate dehydrogenase: leuB (IPM89_13380).

## Serine biosynthesis, glycerate-3P => serine (module M00020, partly present)
Step 1: 3-Phospho-D-glycerate <=> 3-Phosphonooxypyruvate. Reaction R01513.
Step 2: 3-Phosphonooxypyruvate <=> O-Phospho-L-serine. O-Phospho-L-serine + 2-Oxoglutarate <=> 3-Phosphonooxypyruvate + L-Glutamate (R04173, EC 2.6.1.52). Catalysed by phosphoserine aminotransferase: serC (IPM89_14245).
Step 3: O-Phospho-L-serine => L-Serine. O-Phospho-L-serine + H2O <=> L-Serine + Orthophosphate (R00582, EC 3.1.3.3). Catalysed by phosphoserine / homoserine phosphotransferase: thrH.

## Formaldehyde assimilation, ribulose monophosphate pathway (module M00345, partly present)
Step 1: D-Ribulose 5-phosphate + Formaldehyde <=> D-arabino-Hex-3-ulose 6-phosphate. Reaction R05338.
Step 2: D-arabino-Hex-3-ulose 6-phosphate <=> D-Fructose 6-phosphate. Reaction R05339.
Step 3: D-Fructose 6-phosphate <=> D-Fructose 1,6-bisphosphate. ATP + D-Fructose 6-phosphate <=> ADP + D-Fructose 1,6-bisphosphate (R00756, EC 2.7.1.11). Catalysed by ATP-dependent phosphofructokinase / diphosphate-dependent phosphofructokinase: IPM89_05780.
Step 4: D-Fructose 1,6-bisphosphate <=> D-Glyceraldehyde 3-phosphate. D-Fructose 1,6-bisphosphate <=> Glycerone phosphate + D-Glyceraldehyde 3-phosphate (R01068, EC 4.1.2.13). Catalysed by fructose-bisphosphate aldolase, class II: fbaA (IPM89_03885).

## Arginine biosynthesis, ornithine => arginine (module M00844, partly present)
Step 1: Carbamoyl phosphate + L-Ornithine => L-Citrulline. Carbamoyl phosphate + L-Ornithine <=> Orthophosphate + L-Citrulline (R01398, EC 2.1.3.3). Catalysed by ornithine carbamoyltransferase: argF (IPM89_00865).
Step 2: L-Citrulline + L-Aspartate => N-(L-Arginino)succinate. Reaction R01954.
Step 3: N-(L-Arginino)succinate => L-Arginine + Fumarate. N-(L-Arginino)succinate <=> Fumarate + L-Arginine (R01086, EC 4.3.2.1). Catalysed by argininosuccinate lyase: argH (IPM89_04205).

## Further reactions
L-Cystathionine => L-Homocysteine. L-Cystathionine + H2O <=> L-Homocysteine + Ammonia + Pyruvate (R01286, EC 4.4.1.13). Catalysed by cysteine-S-conjugate beta-lyase: IPM89_08290.
L-Homocysteine => L-Methionine. 5-Methyltetrahydrofolate + L-Homocysteine <=> Tetrahydrofolate + L-Methionine (R00946, EC 2.1.1.13). Catalysed by 5-methyltetrahydrofolate--homocysteine methyltransferase: metH (IPM89_04760).
N-Acetyl-L-citrulline => L-Citrulline. N-Acetyl-L-citrulline + H2O <=> Acetate + L-Citrulline (R09107, EC 3.5.1.16). Catalysed by acetylornithine deacetylase: argE.
L-Threonine => 2-Oxobutanoate. L-Threonine <=> 2-Oxobutanoate + Ammonia (R00996, EC 4.3.1.19). Catalysed by threonine dehydratase: ilvA (IPM89_02860).
L-Cystathionine => L-Cysteine. L-Cystathionine + H2O <=> L-Cysteine + Ammonia + 2-Oxobutanoate (R01001, EC 4.4.1.1). Catalysed by cystathionine gamma-lyase: IPM89_00645.
Chorismate <=> Prephenate (R01715, EC 5.4.99.5). Catalysed by chorismate mutase / prephenate dehydratase: pheA (IPM89_04235).
Prephenate => Phenylpyruvate. Prephenate <=> Phenylpyruvate + H2O + CO2 (R01373, EC 4.2.1.51). Catalysed by chorismate mutase / prephenate dehydratase: pheA.
L-Arogenate => L-Phenylalanine. L-Arogenate <=> L-Phenylalanine + H2O + CO2 (R00691, EC 4.2.1.51). Catalysed by chorismate mutase / prephenate dehydratase: pheA.
alpha-Isopropylmalate => (2R,3S)-3-Isopropylmalate. (2R,3S)-3-Isopropylmalate <=> alpha-Isopropylmalate (R10170, EC 4.2.1.33). Catalysed by 3-isopropylmalate/(R)-2-methylmalate dehydratase large subunit: leuC; 3-isopropylmalate/(R)-2-methylmalate dehydratase small subunit: leuD.
(2R,3S)-3-Isopropylmalate => 4-Methyl-2-oxopentanoate. (2R,3S)-3-Isopropylmalate + NAD+ <=> 4-Methyl-2-oxopentanoate + CO2 + NADH + H+ (R10052, EC 1.1.1.85). Catalysed by 3-isopropylmalate dehydrogenase: leuB.
L-Aspartate => L-Asparagine. ATP + L-Aspartate + L-Glutamine + H2O <=> AMP + Diphosphate + L-Asparagine + L-Glutamate (R00578, EC 6.3.5.4). Catalysed by asparagine synthase (glutamine-hydrolysing): IPM89_04815, IPM89_06845.
L-Glutamate => L-Glutamine. ATP + L-Glutamate + Ammonia <=> ADP + Orthophosphate + L-Glutamine (R00253, EC 6.3.1.2). Catalysed by glutamine synthetase: glnA (IPM89_14760).
L-Glutamine => L-Glutamate. 2 L-Glutamate + NADP+ <=> L-Glutamine + 2-Oxoglutarate + NADPH + H+ (R00114, EC 1.4.1.13). Catalysed by glutamate synthase (NADPH) large chain: gltB (IPM89_10110).
L-Serine => Pyruvate. L-Serine <=> Pyruvate + Ammonia (R00220, EC 4.3.1.19). Catalysed by threonine dehydratase: ilvA.
O-Phospho-L-serine => L-Cysteine. O-Phospho-L-serine + Hydrogen sulfide <=> L-Cysteine + Orthophosphate (R07274, EC 2.5.1.47). Catalysed by cysteine synthase: cysK.
O-Acetyl-L-serine => S-Sulfo-L-cysteine. O-Acetyl-L-serine + Thiosulfate <=> S-Sulfo-L-cysteine + Acetate (R03132, EC 2.5.1.144). Catalysed by S-sulfo-L-cysteine synthase (O-acetyl-L-serine-dependent): cysM (IPM89_06760).
L-Histidinol => L-Histidine. L-Histidinol + 2 NAD+ + H2O <=> L-Histidine + 2 NADH + 2 H+ (R01158, EC 1.1.1.23). Catalysed by histidinol dehydrogenase: hisD.
L-Leucine <=> 4-Methyl-2-oxopentanoate. L-Leucine + 2-Oxoglutarate <=> 4-Methyl-2-oxopentanoate + L-Glutamate (R01090, EC 2.6.1.42). Catalysed by branched-chain amino acid aminotransferase: IPM89_13225.

## Modules complete in this genome
Valine/isoleucine biosynthesis, pyruvate => valine / 2-oxobutanoate => isoleucine (M00019)
Cysteine biosynthesis, serine => cysteine (M00021)
Shikimate pathway, phosphoenolpyruvate + erythrose-4P => chorismate (M00022)
Tryptophan biosynthesis, chorismate => tryptophan (M00023)
Histidine biosynthesis, PRPP => histidine (M00026)
Citrate cycle, first carbon oxidation, oxaloacetate => 2-oxoglutarate (M00010)
Glycolysis, core module involving three-carbon compounds (M00002)
Pentose phosphate pathway, non-oxidative phase, fructose-6P => ribose-5P (M00007)
Isoleucine biosynthesis, threonine => 2-oxobutanoate => isoleucine (M00570)
Leucine biosynthesis, 2-oxoisovalerate => 2-oxoisocaproate (M00432)
